SRR9275499.asm1 (Gibbons-Lab/2021_microbiome_course_data): Folate biosynthesis
Organism: an organism or community that the file does not name
5 reactions and 3 genes.
The model file names no subsystems; reactions are grouped by the subsystem or pathway that their identifiers have in BiGG, VMH, KEGG or MetaCyc, so a group may be only a fragment of its pathway.

1. Dihydrofolate:NAD+ oxidoreductase (DHFOR), EC 1.5.1.3
   Folate + H+ + NADH → 7,8-Dihydrofolate + NAD+  (cytosol)
   Genes: k141_98_292
   KEGG R02235; MetaNetX MNXR97399

2. Dihydroneopterin aldolase (DHNPA_1)
   Dihydroneopterin → 2 Amino 4 hydroxy 6 hydroxymethyl 7 8 dihydropteridine + Glycolaldehyde  (cytosol)
   Genes: k141_98_270
   MetaNetX MNXR138235

3. Dihydropteroate synthase (DHPS)
   2 Amino 4 hydroxy 6 hydroxymethyl 7 8 dihydropteridine + 4-Aminobenzoate → Dihydropteroate + H2O  (cytosol)
   Genes: k141_98_271
   MetaNetX MNXR142732

4. 5,6,7,8-Tetrahydrofolate:NAD+ oxidoreductase (THFOR1), EC 1.5.1.3
   Folate + 2 H+ + 2 NADH → 2 NAD+ + 5,6,7,8-Tetrahydrofolate  (cytosol)
   Genes: k141_98_292
   KEGG R00937; MetaNetX MNXR104809

5. 5,6,7,8-Tetrahydrofolate:NADP+ oxidoreductase (THFOR2), EC 1.5.1.3
   Folate + 2 H+ + 2 NADPH → 2 NADP+ + 5,6,7,8-Tetrahydrofolate  (cytosol)
   Genes: k141_98_292
   KEGG R00940; MetaNetX MNXR104810

Genes: k141_98_292, k141_98_270, k141_98_271